One subsystem of Path2Models BMID000000142280, a genome-scale metabolic model of Chlamydia trachomatis Ia/SotonIa3: 1 reaction and 1 gene.
The model assigns no subsystems; reactions are grouped by the KEGG pathway of their KEGG reaction, so a group may be only a fragment of its pathway. Arrows are two-way because the pipeline did not curate directions.

reaction | equation | compartment | EC | gene rule | PMID
R07902 | H2O + jasmonoyl-CoA <=> H(+) + CoA + (+)-7-iso-jasmonate | intracellular | 3.1.2.20, 3.2.1.- | MetaCyc_GJU4_566_MONOMER | -

Subsystem: alpha-Linolenic acid metabolism